Starch and sucrose metabolism in Streptococcus agalactiae GB00535
Subsystem of AGORA2 Streptococcus agalactiae GB00535, a genome-scale metabolic model of Streptococcus agalactiae GB00535, version 2.01. It holds 19 reactions and 12 genes.

1. beta-fructofuranosidase, EC 3.2.1.26
   H2O + Sucrose 6-phosphate => D-Fructose + D-Glucose 6-phosphate  (cytosol)

2. glycogen synthase (ADPGlc), EC 2.4.1.21
   ADP alpha-D-glucoside(2-) => ADP + Glycogen + H+  (cytosol)
   Genes: SAG0325_RS115920

3. glycogen phosphorylase
   Glycogen + phosphate => D-Glucose 1-phosphate  (cytosol)
   Genes: glgP [WP_000197731.1] or SAG0325_RS111805

4. 3 phospho D glyceroyl phosphate alpha D glucose 1 phosphate 6 phosphotransferase
   3-Phospho-D-glyceroyl phosphate + D-Glucose 1-phosphate => 3-Phospho-D-glycerate + Alpha-D-Glucose 1,6-bisphosphate  (cytosol)
   Genes: SAG0325_RS115645

5. D Glucose 1 phosphate D glucose 1 phosphate 6 phosphotransferase irreversible
   2 D-Glucose 1-phosphate + H+ => Alpha-D-Glucose 1,6-bisphosphate + D-glucose  (cytosol)
   Genes: WP_001062640.1

6. Sucrose:sucrose 1F-beta-D-fructosyltransferase
   2 Sucrose <=> 1F-beta-D-Fructosylsucrose + D-glucose  (cytosol)
   Genes: QOR44_RS01680 [WP_000276183.1] or SAG0325_RS118085

7. Maltodextrin phosphorylase (maltopentaose), EC 2.4.1.1
   maltopentaose + phosphate <=> D-Glucose 1-phosphate + Maltotetraose  (cytosol)
   Genes: glgP [WP_000197731.1] or SAG0325_RS111805

8. Maltodextrin phosphorylase (maltohexaose), EC 2.4.1.1
   Maltohexaose + phosphate <=> D-Glucose 1-phosphate + maltopentaose  (cytosol)
   Genes: SAG0325_RS111805 or glgP [WP_000197731.1]

9. Maltodextrin phosphorylase (maltoheptaose), EC 2.4.1.1
   maltoheptaose + phosphate <=> D-Glucose 1-phosphate + Maltohexaose  (cytosol)
   Genes: glgP [WP_000197731.1] or SAG0325_RS111805

10. Amylomaltase (maltohexaose), EC 2.4.1.25
   Maltose + Maltohexaose => D-glucose + maltoheptaose  (cytosol)
   Genes: SAG0325_RS111800

11. Amylomaltase (maltopentaose), EC 2.4.1.25
   Maltose + maltopentaose => D-glucose + Maltohexaose  (cytosol)
   Genes: SAG0325_RS111800

12. Amylomaltase (maltotetraose), EC 2.4.1.25
   Maltose + Maltotetraose => D-glucose + maltopentaose  (cytosol)
   Genes: SAG0325_RS111800

13. maltose-6-phosphate hydrolase, EC 3.2.1.122
   H2O + Maltose 6-phosphate => D-Glucose 6-phosphate + D-glucose  (cytosol)

14. Maltodextrin Glucosidase (Maltotriose), EC 3.2.1.20
   H2O + maltotriose => D-glucose + Maltose  (cytosol)

15. Amylomaltase (maltotriose), EC 2.4.1.25
   Maltose + maltotriose => D-glucose + Maltotetraose  (cytosol)
   Genes: SAG0325_RS111800

16. maltose O-acetyltransferase, EC 2.3.1.79
   Acetyl-CoA + Maltose <=> Acetyl-maltose + CoA  (cytosol)
   Genes: SAG0325_RS110895

17. pullulane hydrolysis by alpha-1,6 pullulanase and alpha-amylase, EC 3.2.1.41
   399 H2O + pullulan (n=1200 repeat units, alpha-1,4 and alph-1,6 bounds) => 400 maltotriose  (extracellular space)

18. trehalose-6-phosphate hydrolase, EC 3.2.1.93
   H2O + alpha,alpha-Trehalose 6-phosphate => D-Glucose 6-phosphate + D-glucose  (cytosol)
   Genes: SAG0325_RS118685

19. Alpha, Alpha-Trehalase, EC 3.2.1.28
   H2O + Trehalose => 2 D-glucose  (cytosol)
   Genes: SAG0325_RS116760 or WP_000966726.1